1327635.0 (lanl/friendlyNets): Benzoate degradation
Organism: Sphingomonas psychrotolerans
7 reactions and 8 genes.
The model file names no subsystems; reactions are grouped by the subsystem or pathway that their identifiers have in BiGG, VMH, KEGG or MetaCyc, so a group may be only a fragment of its pathway.

1. (S)-3-Hydroxybutanoyl-CoA:NADP+ oxidoreductase (rxn01452_c0), EC 1.1.1.157
   NADP + (S)-3-Hydroxybutyryl-CoA <-> NADPH + Acetoacetyl-CoA + H+  (cytosol)
   Genes: WP_100283049.1

2. 4-hydroxybenzoate,NADPH:oxygen oxidoreductase (3-hydroxylating) (rxn00962_c0), EC 1.14.13.2, 1.14.13.33
   O2 + 4-Hydroxybenzoate + NADPH + H+ -> Protocatechuate + H2O + NADP  (cytosol)
   Genes: WP_100283289.1

3. 4-hydroxy-4-methyl-2-oxoglutarate pyruvate-lyase (pyruvate-forming) (rxn00004_c0), EC 4.1.3.17
   Parapyruvate <-> 2 Pyruvate  (cytosol)
   Genes: WP_100283296.1

4. 4-carboxy-4-hydroxy-2-oxoadipate oxaloacetate-lyase (pyruvate-forming) (rxn00255_c0), EC 4.1.3.17
   4-Carboxy-4-hydroxy-2-oxoadipate <-> Pyruvate + Oxaloacetate  (cytosol)
   Genes: WP_100283296.1

5. 2-hydroxymuconate-semialdehyde formylhydrolase (rxn01896_c0), EC 3.7.1.9
   Formate + H+ + Oxopent-4-enoate <-> 2-Hydroxymuconic semialdehyde + H2O  (cytosol)
   Genes: WP_100283721.1

6. 4-Carboxymethylbut-3-en-4-olide enol-lactonohydrolase (rxn02144_c0), EC 3.1.1.24
   3-oxoadipate-enol-lactone + H2O -> H+ + 3-Oxoadipate  (cytosol)
   Genes: WP_100283114.1 or WP_100283306.1

7. Succinyl-CoA:3-oxoadipate CoA-transferase (rxn02143_c0), EC 2.8.3.6
   3-Oxoadipate + 5 H+ + Succinyl-CoA <-> 3-Oxoadipyl-CoA + Succinate  (cytosol)
   Genes: WP_100283920.1 or WP_100283918.1

Genes: WP_100283049.1, WP_100283289.1, WP_100283296.1, WP_100283920.1, WP_100283918.1, WP_100283721.1, WP_100283114.1, WP_100283306.1